A KEGG organism pathway
Organism: Xanthomonas citri pv. citri mf20 (Prokaryotes > Bacteria > other Gammaproteobacteria > Xanthomonas) (part 1 of 8)
The steps and any description are KEGG's general ones. This genome's genes are matched to them by orthology.

[Reaction sequence 1]
1) Acetyl-[acyl-carrier protein] + Malonyl-[acyl-carrier protein] <=> Acetoacetyl-[acp]. Acetyl-[acyl-carrier protein] + Malonyl-[acyl-carrier protein] <=> Acetoacetyl-[acp] + CO2 + Acyl-carrier protein (R04355, EC 2.3.1.179, 2.3.1.41). Catalysed by 3-oxoacyl-[acyl-carrier-protein] synthase I: J172_03800, J172_04254; 3-oxoacyl-[acyl-carrier-protein] synthase II: J172_01254.
2) Acetoacetyl-[acp] <=> (3R)-3-Hydroxybutanoyl-[acyl-carrier protein]. (3R)-3-Hydroxybutanoyl-[acyl-carrier protein] + NADP+ <=> Acetoacetyl-[acp] + NADPH + H+ (R04533, EC 1.1.1.100). Catalysed by 3-oxoacyl-[acyl-carrier protein] reductase: J172_00189, J172_00497, J172_01252, J172_02279, J172_04259.
3) (3R)-3-Hydroxybutanoyl-[acyl-carrier protein] <=> But-2-enoyl-[acyl-carrier protein]. (3R)-3-Hydroxybutanoyl-[acyl-carrier protein] <=> But-2-enoyl-[acyl-carrier protein] + H2O (R04428, EC 4.2.1.59). Catalysed by 3-hydroxyacyl-[acyl-carrier protein] dehydratase / trans-2-decenoyl-[acyl-carrier protein] isomerase: J172_03799; 3-hydroxyacyl-[acyl-carrier-protein] dehydratase: J172_01547.
4) But-2-enoyl-[acyl-carrier protein] <=> Butyryl-[acp]. Butyryl-[acp] + NAD+ <=> But-2-enoyl-[acyl-carrier protein] + NADH + H+ (R04429, EC 1.3.1.9). Catalysed by enoyl-[acyl-carrier protein] reductase / trans-2-enoyl-CoA reductase (NAD+): J172_00247.
5) Butyryl-[acp] + Malonyl-[acyl-carrier protein] <=> 3-Oxohexanoyl-[acp]. Butyryl-[acp] + Malonyl-[acyl-carrier protein] <=> 3-Oxohexanoyl-[acp] + CO2 + Acyl-carrier protein (R04952, EC 2.3.1.179, 2.3.1.41). Catalysed by 3-oxoacyl-[acyl-carrier-protein] synthase I: J172_03800, J172_04254; 3-oxoacyl-[acyl-carrier-protein] synthase II: J172_01254.
6) 3-Oxohexanoyl-[acp] <=> (3R)-3-Hydroxyhexanoyl-[acyl-carrier protein]. (3R)-3-Hydroxyhexanoyl-[acyl-carrier protein] + NADP+ <=> 3-Oxohexanoyl-[acp] + NADPH + H+ (R04953, EC 1.1.1.100). Catalysed by 3-oxoacyl-[acyl-carrier protein] reductase: J172_00189, J172_00497, J172_01252, J172_02279, J172_04259.
7) (3R)-3-Hydroxyhexanoyl-[acyl-carrier protein] <=> trans-Hex-2-enoyl-[acp]. (3R)-3-Hydroxyhexanoyl-[acyl-carrier protein] <=> trans-Hex-2-enoyl-[acp] + H2O (R04954, EC 4.2.1.59). Catalysed by 3-hydroxyacyl-[acyl-carrier protein] dehydratase / trans-2-decenoyl-[acyl-carrier protein] isomerase: J172_03799; 3-hydroxyacyl-[acyl-carrier-protein] dehydratase: J172_01547.
8) trans-Hex-2-enoyl-[acp] <=> Hexanoyl-[acp]. Hexanoyl-[acp] + NAD+ <=> trans-Hex-2-enoyl-[acp] + NADH + H+ (R04955, EC 1.3.1.9). Catalysed by enoyl-[acyl-carrier protein] reductase / trans-2-enoyl-CoA reductase (NAD+): J172_00247.
9) Hexanoyl-[acp] + Malonyl-[acyl-carrier protein] <=> 3-Oxooctanoyl-[acp]. Hexanoyl-[acp] + Malonyl-[acyl-carrier protein] <=> 3-Oxooctanoyl-[acp] + CO2 + Acyl-carrier protein (R04957, EC 2.3.1.179, 2.3.1.41). Catalysed by 3-oxoacyl-[acyl-carrier-protein] synthase I: J172_03800, J172_04254; 3-oxoacyl-[acyl-carrier-protein] synthase II: J172_01254.
10) 3-Oxooctanoyl-[acp] <=> (3R)-3-Hydroxyoctanoyl-[acyl-carrier protein]. (3R)-3-Hydroxyoctanoyl-[acyl-carrier protein] + NADP+ <=> 3-Oxooctanoyl-[acp] + NADPH + H+ (R04536, EC 1.1.1.100). Catalysed by 3-oxoacyl-[acyl-carrier protein] reductase: J172_00189, J172_00497, J172_01252, J172_02279, J172_04259.
11) (3R)-3-Hydroxyoctanoyl-[acyl-carrier protein] <=> trans-Oct-2-enoyl-[acp]. (3R)-3-Hydroxyoctanoyl-[acyl-carrier protein] <=> trans-Oct-2-enoyl-[acp] + H2O (R04537, EC 4.2.1.59). Catalysed by 3-hydroxyacyl-[acyl-carrier protein] dehydratase / trans-2-decenoyl-[acyl-carrier protein] isomerase: J172_03799; 3-hydroxyacyl-[acyl-carrier-protein] dehydratase: J172_01547.
12) trans-Oct-2-enoyl-[acp] <=> Octanoyl-[acp]. Octanoyl-[acp] + NAD+ <=> trans-Oct-2-enoyl-[acp] + NADH + H+ (R04958, EC 1.3.1.9). Catalysed by enoyl-[acyl-carrier protein] reductase / trans-2-enoyl-CoA reductase (NAD+): J172_00247.
13) Octanoyl-[acp] + Malonyl-[acyl-carrier protein] <=> 3-Oxodecanoyl-[acp]. Octanoyl-[acp] + Malonyl-[acyl-carrier protein] <=> 3-Oxodecanoyl-[acp] + CO2 + Acyl-carrier protein (R04960, EC 2.3.1.179, 2.3.1.41). Catalysed by 3-oxoacyl-[acyl-carrier-protein] synthase I: J172_03800, J172_04254; 3-oxoacyl-[acyl-carrier-protein] synthase II: J172_01254.
14) 3-Oxodecanoyl-[acp] <=> (3R)-3-Hydroxydecanoyl-[acyl-carrier protein]. (3R)-3-Hydroxydecanoyl-[acyl-carrier protein] + NADP+ <=> 3-Oxodecanoyl-[acp] + NADPH (R04534, EC 1.1.1.100). Catalysed by 3-oxoacyl-[acyl-carrier protein] reductase: J172_00189, J172_00497, J172_01252, J172_02279, J172_04259.
15) (3R)-3-Hydroxydecanoyl-[acyl-carrier protein] <=> trans-Dec-2-enoyl-[acp]. (3R)-3-Hydroxydecanoyl-[acyl-carrier protein] <=> trans-Dec-2-enoyl-[acp] + H2O (R04535, EC 4.2.1.59). Catalysed by 3-hydroxyacyl-[acyl-carrier protein] dehydratase / trans-2-decenoyl-[acyl-carrier protein] isomerase: J172_03799; 3-hydroxyacyl-[acyl-carrier-protein] dehydratase: J172_01547.
16) trans-Dec-2-enoyl-[acp] <=> Decanoyl-[acp]. Decanoyl-[acp] + NAD+ <=> trans-Dec-2-enoyl-[acp] + NADH + H+ (R04961, EC 1.3.1.9). Catalysed by enoyl-[acyl-carrier protein] reductase / trans-2-enoyl-CoA reductase (NAD+): J172_00247.
17) Decanoyl-[acp] + Malonyl-[acyl-carrier protein] <=> 3-Oxododecanoyl-[acp]. Decanoyl-[acp] + Malonyl-[acyl-carrier protein] <=> 3-Oxododecanoyl-[acp] + CO2 + Acyl-carrier protein (R04963, EC 2.3.1.179, 2.3.1.41). Catalysed by 3-oxoacyl-[acyl-carrier-protein] synthase I: J172_03800, J172_04254; 3-oxoacyl-[acyl-carrier-protein] synthase II: J172_01254.
18) 3-Oxododecanoyl-[acp] <=> (3R)-3-Hydroxydodecanoyl-[acyl-carrier protein]. (3R)-3-Hydroxydodecanoyl-[acyl-carrier protein] + NADP+ <=> 3-Oxododecanoyl-[acp] + NADPH + H+ (R04964, EC 1.1.1.100). Catalysed by 3-oxoacyl-[acyl-carrier protein] reductase: J172_00189, J172_00497, J172_01252, J172_02279, J172_04259.
19) (3R)-3-Hydroxydodecanoyl-[acyl-carrier protein] <=> trans-Dodec-2-enoyl-[acp]. (3R)-3-Hydroxydodecanoyl-[acyl-carrier protein] <=> trans-Dodec-2-enoyl-[acp] + H2O (R04965, EC 4.2.1.59). Catalysed by 3-hydroxyacyl-[acyl-carrier protein] dehydratase / trans-2-decenoyl-[acyl-carrier protein] isomerase: J172_03799; 3-hydroxyacyl-[acyl-carrier-protein] dehydratase: J172_01547.
20) trans-Dodec-2-enoyl-[acp] <=> Dodecanoyl-[acyl-carrier protein]. Dodecanoyl-[acyl-carrier protein] + NAD+ <=> trans-Dodec-2-enoyl-[acp] + NADH + H+ (R04724, EC 1.3.1.9). Catalysed by enoyl-[acyl-carrier protein] reductase / trans-2-enoyl-CoA reductase (NAD+): J172_00247.
21) Dodecanoyl-[acyl-carrier protein] + Malonyl-[acyl-carrier protein] <=> 3-Oxotetradecanoyl-[acp]. Dodecanoyl-[acyl-carrier protein] + Malonyl-[acyl-carrier protein] <=> 3-Oxotetradecanoyl-[acp] + CO2 + Acyl-carrier protein (R04726, EC 2.3.1.179, 2.3.1.41). Catalysed by 3-oxoacyl-[acyl-carrier-protein] synthase I: J172_03800, J172_04254; 3-oxoacyl-[acyl-carrier-protein] synthase II: J172_01254.
22) 3-Oxotetradecanoyl-[acp] <=> (3R)-3-Hydroxytetradecanoyl-[acyl-carrier protein]. (3R)-3-Hydroxytetradecanoyl-[acyl-carrier protein] + NADP+ <=> 3-Oxotetradecanoyl-[acp] + NADPH + H+ (R04566, EC 1.1.1.100). Catalysed by 3-oxoacyl-[acyl-carrier protein] reductase: J172_00189, J172_00497, J172_01252, J172_02279, J172_04259.
23) (3R)-3-Hydroxytetradecanoyl-[acyl-carrier protein] <=> trans-Tetradec-2-enoyl-[acp]. (3R)-3-Hydroxytetradecanoyl-[acyl-carrier protein] <=> trans-Tetradec-2-enoyl-[acp] + H2O (R04568, EC 4.2.1.59). Catalysed by 3-hydroxyacyl-[acyl-carrier protein] dehydratase / trans-2-decenoyl-[acyl-carrier protein] isomerase: J172_03799; 3-hydroxyacyl-[acyl-carrier-protein] dehydratase: J172_01547.
24) trans-Tetradec-2-enoyl-[acp] <=> Tetradecanoyl-[acp]. Tetradecanoyl-[acp] + NAD+ <=> trans-Tetradec-2-enoyl-[acp] + NADH + H+ (R04966, EC 1.3.1.9). Catalysed by enoyl-[acyl-carrier protein] reductase / trans-2-enoyl-CoA reductase (NAD+): J172_00247.
25) Tetradecanoyl-[acp] + Malonyl-[acyl-carrier protein] <=> 3-Oxohexadecanoyl-[acp]. Tetradecanoyl-[acp] + Malonyl-[acyl-carrier protein] <=> 3-Oxohexadecanoyl-[acp] + CO2 + Acyl-carrier protein (R04968, EC 2.3.1.179, 2.3.1.41). Catalysed by 3-oxoacyl-[acyl-carrier-protein] synthase I: J172_03800, J172_04254; 3-oxoacyl-[acyl-carrier-protein] synthase II: J172_01254.
26) 3-Oxohexadecanoyl-[acp] <=> (3R)-3-Hydroxypalmitoyl-[acyl-carrier protein]. (3R)-3-Hydroxypalmitoyl-[acyl-carrier protein] + NADP+ <=> 3-Oxohexadecanoyl-[acp] + NADPH + H+ (R04543, EC 1.1.1.100). Catalysed by 3-oxoacyl-[acyl-carrier protein] reductase: J172_00189, J172_00497, J172_01252, J172_02279, J172_04259.
27) (3R)-3-Hydroxypalmitoyl-[acyl-carrier protein] <=> trans-Hexadec-2-enoyl-[acp]. (3R)-3-Hydroxypalmitoyl-[acyl-carrier protein] <=> trans-Hexadec-2-enoyl-[acp] + H2O (R04544, EC 4.2.1.59). Catalysed by 3-hydroxyacyl-[acyl-carrier protein] dehydratase / trans-2-decenoyl-[acyl-carrier protein] isomerase: J172_03799; 3-hydroxyacyl-[acyl-carrier-protein] dehydratase: J172_01547.
28) trans-Hexadec-2-enoyl-[acp] <=> Hexadecanoyl-[acp]. Hexadecanoyl-[acp] + NAD+ <=> trans-Hexadec-2-enoyl-[acp] + NADH + H+ (R04969, EC 1.3.1.9). Catalysed by enoyl-[acyl-carrier protein] reductase / trans-2-enoyl-CoA reductase (NAD+): J172_00247.

[Reaction sequence 2]
1) Palmitoyl-CoA <=> trans-Hexadec-2-enoyl-CoA. Palmitoyl-CoA + FAD <=> trans-Hexadec-2-enoyl-CoA + FADH2 (R01279, EC 1.3.99.-). Catalysed by acyl-CoA dehydrogenase: J172_03232.
2) trans-Hexadec-2-enoyl-CoA <=> (S)-3-Hydroxyhexadecanoyl-CoA. (S)-3-Hydroxyhexadecanoyl-CoA <=> trans-Hexadec-2-enoyl-CoA + H2O (R04738, EC 4.2.1.17). Catalysed by 3-hydroxyacyl-CoA dehydrogenase / enoyl-CoA hydratase / 3-hydroxybutyryl-CoA epimerase: J172_01453.
3) (S)-3-Hydroxyhexadecanoyl-CoA <=> 3-Oxopalmitoyl-CoA. (S)-3-Hydroxyhexadecanoyl-CoA + NAD+ <=> 3-Oxopalmitoyl-CoA + NADH + H+ (R04737, EC 1.1.1.35). Catalysed by 3-hydroxyacyl-CoA dehydrogenase / enoyl-CoA hydratase / 3-hydroxybutyryl-CoA epimerase: J172_01453; 3-hydroxyacyl-CoA dehydrogenase: J172_02163.
4) 3-Oxopalmitoyl-CoA <=> Tetradecanoyl-CoA + Acetyl-CoA. Tetradecanoyl-CoA + Acetyl-CoA <=> CoA + 3-Oxopalmitoyl-CoA (R03991, EC 2.3.1.16). Catalysed by acetyl-CoA acyltransferase: J172_02162.
5) Tetradecanoyl-CoA <=> trans-Tetradec-2-enoyl-CoA. Tetradecanoyl-CoA + FAD <=> trans-Tetradec-2-enoyl-CoA + FADH2 (R03990, EC 1.3.99.-). Catalysed by acyl-CoA dehydrogenase: J172_03232.
6) trans-Tetradec-2-enoyl-CoA <=> (S)-3-Hydroxytetradecanoyl-CoA. (S)-3-Hydroxytetradecanoyl-CoA <=> trans-Tetradec-2-enoyl-CoA + H2O (R04740, EC 4.2.1.17). Catalysed by 3-hydroxyacyl-CoA dehydrogenase / enoyl-CoA hydratase / 3-hydroxybutyryl-CoA epimerase: J172_01453.
7) (S)-3-Hydroxytetradecanoyl-CoA <=> 3-Oxotetradecanoyl-CoA. (S)-3-Hydroxytetradecanoyl-CoA + NAD+ <=> 3-Oxotetradecanoyl-CoA + NADH (R04739, EC 1.1.1.35). Catalysed by 3-hydroxyacyl-CoA dehydrogenase / enoyl-CoA hydratase / 3-hydroxybutyryl-CoA epimerase: J172_01453; 3-hydroxyacyl-CoA dehydrogenase: J172_02163.
8) 3-Oxotetradecanoyl-CoA <=> Lauroyl-CoA + Acetyl-CoA. Lauroyl-CoA + Acetyl-CoA <=> CoA + 3-Oxotetradecanoyl-CoA (R03858, EC 2.3.1.16). Catalysed by acetyl-CoA acyltransferase: J172_02162.
9) Lauroyl-CoA <=> 2-trans-Dodecenoyl-CoA. Lauroyl-CoA + FAD <=> 2-trans-Dodecenoyl-CoA + FADH2 (R03857, EC 1.3.99.-). Catalysed by acyl-CoA dehydrogenase: J172_03232.
10) 2-trans-Dodecenoyl-CoA <=> (S)-3-Hydroxydodecanoyl-CoA. (S)-3-Hydroxydodecanoyl-CoA <=> 2-trans-Dodecenoyl-CoA + H2O (R04170, EC 4.2.1.17). Catalysed by 3-hydroxyacyl-CoA dehydrogenase / enoyl-CoA hydratase / 3-hydroxybutyryl-CoA epimerase: J172_01453.
11) (S)-3-Hydroxydodecanoyl-CoA <=> 3-Oxododecanoyl-CoA. (S)-3-Hydroxydodecanoyl-CoA + NAD+ <=> 3-Oxododecanoyl-CoA + NADH + H+ (R04741, EC 1.1.1.35). Catalysed by 3-hydroxyacyl-CoA dehydrogenase / enoyl-CoA hydratase / 3-hydroxybutyryl-CoA epimerase: J172_01453; 3-hydroxyacyl-CoA dehydrogenase: J172_02163.
12) 3-Oxododecanoyl-CoA <=> Decanoyl-CoA + Acetyl-CoA. Decanoyl-CoA + Acetyl-CoA <=> CoA + 3-Oxododecanoyl-CoA (R04742, EC 2.3.1.16). Catalysed by acetyl-CoA acyltransferase: J172_02162.
13) Decanoyl-CoA <=> trans-Dec-2-enoyl-CoA. Decanoyl-CoA + FAD <=> trans-Dec-2-enoyl-CoA + FADH2 (R04754, EC 1.3.99.-). Catalysed by acyl-CoA dehydrogenase: J172_03232.
14) trans-Dec-2-enoyl-CoA <=> (S)-Hydroxydecanoyl-CoA. (S)-Hydroxydecanoyl-CoA <=> trans-Dec-2-enoyl-CoA + H2O (R04744, EC 4.2.1.17). Catalysed by 3-hydroxyacyl-CoA dehydrogenase / enoyl-CoA hydratase / 3-hydroxybutyryl-CoA epimerase: J172_01453.
15) (S)-Hydroxydecanoyl-CoA <=> 3-Oxodecanoyl-CoA. (S)-Hydroxydecanoyl-CoA + NAD+ <=> 3-Oxodecanoyl-CoA + NADH + H+ (R04743, EC 1.1.1.35). Catalysed by 3-hydroxyacyl-CoA dehydrogenase: J172_02163.
16) 3-Oxodecanoyl-CoA <=> Octanoyl-CoA + Acetyl-CoA. Octanoyl-CoA + Acetyl-CoA <=> CoA + 3-Oxodecanoyl-CoA (R03778, EC 2.3.1.16). Catalysed by acetyl-CoA acyltransferase: J172_02162.
17) Octanoyl-CoA <=> trans-Oct-2-enoyl-CoA. Octanoyl-CoA + FAD <=> trans-Oct-2-enoyl-CoA + FADH2 (R03777, EC 1.3.99.-). Catalysed by acyl-CoA dehydrogenase: J172_03232.
18) trans-Oct-2-enoyl-CoA <=> (S)-3-Hydroxyoctanoyl-CoA. (S)-3-Hydroxyoctanoyl-CoA <=> trans-Oct-2-enoyl-CoA + H2O (R04746, EC 4.2.1.17). Catalysed by 3-hydroxyacyl-CoA dehydrogenase / enoyl-CoA hydratase / 3-hydroxybutyryl-CoA epimerase: J172_01453.
19) (S)-3-Hydroxyoctanoyl-CoA <=> 3-Oxooctanoyl-CoA. (S)-3-Hydroxyoctanoyl-CoA + NAD+ <=> 3-Oxooctanoyl-CoA + NADH + H+ (R04745, EC 1.1.1.35). Catalysed by 3-hydroxyacyl-CoA dehydrogenase / enoyl-CoA hydratase / 3-hydroxybutyryl-CoA epimerase: J172_01453; 3-hydroxyacyl-CoA dehydrogenase: J172_02163.
20) 3-Oxooctanoyl-CoA <=> Hexanoyl-CoA + Acetyl-CoA. Hexanoyl-CoA + Acetyl-CoA <=> CoA + 3-Oxooctanoyl-CoA (R04747, EC 2.3.1.16). Catalysed by acetyl-CoA acyltransferase: J172_02162.
21) Hexanoyl-CoA <=> trans-Hex-2-enoyl-CoA. Hexanoyl-CoA + FAD <=> trans-Hex-2-enoyl-CoA + FADH2 (R04751, EC 1.3.99.-). Catalysed by acyl-CoA dehydrogenase: J172_03232.
22) trans-Hex-2-enoyl-CoA <=> (S)-Hydroxyhexanoyl-CoA. (S)-Hydroxyhexanoyl-CoA <=> trans-Hex-2-enoyl-CoA + H2O (R04749, EC 4.2.1.17). Catalysed by 3-hydroxyacyl-CoA dehydrogenase / enoyl-CoA hydratase / 3-hydroxybutyryl-CoA epimerase: J172_01453.
23) (S)-Hydroxyhexanoyl-CoA <=> 3-Oxohexanoyl-CoA. (S)-Hydroxyhexanoyl-CoA + NAD+ <=> 3-Oxohexanoyl-CoA + NADH + H+ (R04748, EC 1.1.1.35). Catalysed by 3-hydroxyacyl-CoA dehydrogenase / enoyl-CoA hydratase / 3-hydroxybutyryl-CoA epimerase: J172_01453; 3-hydroxyacyl-CoA dehydrogenase: J172_02163.
24) 3-Oxohexanoyl-CoA <=> Butanoyl-CoA + Acetyl-CoA. Acetyl-CoA + Butanoyl-CoA <=> CoA + 3-Oxohexanoyl-CoA (R01177, EC 2.3.1.16, 2.3.1.9). Catalysed by acetyl-CoA C-acetyltransferase: J172_00321, J172_01484; acetyl-CoA acyltransferase: J172_02162.
25) Butanoyl-CoA <=> Crotonoyl-CoA. Butanoyl-CoA + FAD <=> FADH2 + Crotonoyl-CoA (R01175, EC 1.3.99.-). Catalysed by acyl-CoA dehydrogenase: J172_03232.
26) Crotonoyl-CoA <=> (S)-3-Hydroxybutanoyl-CoA. (S)-3-Hydroxybutanoyl-CoA <=> Crotonoyl-CoA + H2O (R03026, EC 4.2.1.150, 4.2.1.17). Catalysed by short-chain-enoyl-CoA hydratase: J172_01727; 3-hydroxyacyl-CoA dehydrogenase / enoyl-CoA hydratase / 3-hydroxybutyryl-CoA epimerase: J172_01453.
27) (S)-3-Hydroxybutanoyl-CoA <=> Acetoacetyl-CoA. (S)-3-Hydroxybutanoyl-CoA + NAD+ <=> Acetoacetyl-CoA + NADH + H+ (R01975, EC 1.1.1.35). Catalysed by 3-hydroxyacyl-CoA dehydrogenase / enoyl-CoA hydratase / 3-hydroxybutyryl-CoA epimerase: J172_01453; 3-hydroxyacyl-CoA dehydrogenase: J172_02163.
28) Acetoacetyl-CoA <=> Acetyl-CoA. 2 Acetyl-CoA <=> CoA + Acetoacetyl-CoA (R00238, EC 2.3.1.16, 2.3.1.9). Catalysed by acetyl-CoA C-acetyltransferase: J172_00321, J172_01484; acetyl-CoA acyltransferase: J172_02162.

[Reaction sequence 3]
1) Acetyl-CoA + Oxaloacetate <=> Citrate. Citrate + CoA <=> Acetyl-CoA + H2O + Oxaloacetate (R00351, EC 2.3.3.1, 2.3.3.5). Catalysed by citrate synthase: J172_03563; 2-methylcitrate synthase: J172_01263.
2) Citrate <=> Isocitrate. Citrate <=> cis-Aconitate + H2O (R01325, EC 4.2.1.3). Catalysed by aconitate hydratase: J172_02029; aconitate hydratase 2 / 2-methylisocitrate dehydratase: J172_02032. Then: Isocitrate <=> cis-Aconitate + H2O (R01900, EC 4.2.1.3). Catalysed by aconitate hydratase: J172_02029; aconitate hydratase 2 / 2-methylisocitrate dehydratase: J172_02032. Alternatively: Citrate <=> Isocitrate (R01324, EC 4.2.1.3). Catalysed by aconitate hydratase: J172_02029; aconitate hydratase 2 / 2-methylisocitrate dehydratase: J172_02032.
3) Isocitrate <=> 2-Oxoglutarate. Isocitrate + NADP+ <=> Oxalosuccinate + NADPH + H+ (R01899, EC 1.1.1.42). Catalysed by isocitrate dehydrogenase: J172_04003. Then: Oxalosuccinate <=> 2-Oxoglutarate + CO2 (R00268, EC 1.1.1.42). Catalysed by isocitrate dehydrogenase: J172_04003. Alternatively: Isocitrate + NADP+ <=> 2-Oxoglutarate + CO2 + NADPH + H+ (R00267, EC 1.1.1.42). Catalysed by isocitrate dehydrogenase: J172_04003. Alternatively: Isocitrate + NAD+ <=> 2-Oxoglutarate + CO2 + NADH + H+ (R00709, EC 1.1.1.41). Catalysed by isocitrate dehydrogenase (NAD+): J172_01164.
4) 2-Oxoglutarate + Enzyme N6-(lipoyl)lysine => [Dihydrolipoyllysine-residue succinyltransferase] S-succinyldihydrolipoyllysine. 2-Oxoglutarate + Thiamin diphosphate <=> 3-Carboxy-1-hydroxypropyl-ThPP + CO2 (R00621, EC 1.2.4.2). Catalysed by 2-oxoglutarate dehydrogenase E1 component: J172_01678. Then: 3-Carboxy-1-hydroxypropyl-ThPP + Enzyme N6-(lipoyl)lysine <=> [Dihydrolipoyllysine-residue succinyltransferase] S-succinyldihydrolipoyllysine + Thiamin diphosphate (R03316, EC 1.2.4.2). Catalysed by 2-oxoglutarate dehydrogenase E1 component: J172_01678. Alternatively: 2-Oxoglutarate + Enzyme N6-(lipoyl)lysine <=> [Dihydrolipoyllysine-residue succinyltransferase] S-succinyldihydrolipoyllysine + CO2 (R01700, EC 1.2.4.2). Catalysed by 2-oxoglutarate dehydrogenase E1 component: J172_01678.
5) [Dihydrolipoyllysine-residue succinyltransferase] S-succinyldihydrolipoyllysine => Succinyl-CoA + Enzyme N6-(dihydrolipoyl)lysine. Succinyl-CoA + Enzyme N6-(dihydrolipoyl)lysine <=> CoA + [Dihydrolipoyllysine-residue succinyltransferase] S-succinyldihydrolipoyllysine (R02570, EC 2.3.1.61). Catalysed by 2-oxoglutarate dehydrogenase E2 component (dihydrolipoamide succinyltransferase): J172_01677.
6) Enzyme N6-(dihydrolipoyl)lysine <=> Enzyme N6-(lipoyl)lysine. Enzyme N6-(dihydrolipoyl)lysine + NAD+ <=> Enzyme N6-(lipoyl)lysine + NADH + H+ (R07618, EC 1.8.1.4). Catalysed by dihydrolipoyl dehydrogenase: J172_01676, J172_03834.
7) Succinyl-CoA <=> Succinate. ATP + Succinate + CoA <=> ADP + Orthophosphate + Succinyl-CoA (R00405, EC 6.2.1.5). Catalysed by succinyl-CoA synthetase alpha subunit: J172_03411; succinyl-CoA synthetase beta subunit: J172_03412.
8) Succinate <=> Fumarate. Quinone + Succinate <=> Hydroquinone + Fumarate (R02164, EC 1.3.5.1). Catalysed by succinate dehydrogenase flavoprotein subunit: J172_02227; succinate dehydrogenase iron-sulfur subunit: J172_02229; succinate dehydrogenase cytochrome b subunit: J172_02225; succinate dehydrogenase membrane anchor subunit: J172_02226.
9) Fumarate <=> (S)-Malate. (S)-Malate <=> Fumarate + H2O (R01082, EC 4.2.1.2). Catalysed by fumarate hydratase, class I: J172_01598; fumarate hydratase, class II: J172_01685.
10) (S)-Malate <=> Oxaloacetate. (S)-Malate + NAD+ <=> Oxaloacetate + NADH + H+ (R00342, EC 1.1.1.37). Catalysed by malate dehydrogenase: J172_01124.

[Reaction sequence 4 (genes listed for only part of it)]
1) GTP <=> Formamidopyrimidine nucleoside triphosphate. GTP + H2O <=> Formamidopyrimidine nucleoside triphosphate (R00428, EC 3.5.4.16). Catalysed by GTP cyclohydrolase IA: J172_04475; GTP cyclohydrolase IB: J172_01927.
2) Formamidopyrimidine nucleoside triphosphate <=> 2,5-Diaminopyrimidine nucleoside triphosphate. Formamidopyrimidine nucleoside triphosphate + H2O <=> 2,5-Diaminopyrimidine nucleoside triphosphate + Formate (R05046, EC 3.5.4.16). Catalysed by GTP cyclohydrolase IA: J172_04475; GTP cyclohydrolase IB: J172_01927.
3) 2,5-Diaminopyrimidine nucleoside triphosphate <=> 2,5-Diamino-6-(5'-triphosphoryl-3',4'-trihydroxy-2'-oxopentyl)-amino-4-oxopyrimidine (R05048, EC 3.5.4.16). Catalysed by GTP cyclohydrolase IA: J172_04475; GTP cyclohydrolase IB: J172_01927.
4) 2,5-Diamino-6-(5'-triphosphoryl-3',4'-trihydroxy-2'-oxopentyl)-amino-4-oxopyrimidine <=> 7,8-Dihydroneopterin 3'-triphosphate. 7,8-Dihydroneopterin 3'-triphosphate + H2O <=> 2,5-Diamino-6-(5'-triphosphoryl-3',4'-trihydroxy-2'-oxopentyl)-amino-4-oxopyrimidine (R04639, EC 3.5.4.16). Catalysed by GTP cyclohydrolase IA: J172_04475; GTP cyclohydrolase IB: J172_01927.
5) 7,8-Dihydroneopterin 3'-triphosphate <=> Dihydroneopterin phosphate. Reaction R04638. No gene is listed for this step.
6) Dihydroneopterin phosphate <=> 7,8-Dihydroneopterin. Reaction R04621. No gene is listed for this step.
Alternative to steps 5-6: 7,8-Dihydroneopterin 3'-triphosphate <=> 7,8-Dihydroneopterin. 7,8-Dihydroneopterin 3'-triphosphate + 3 H2O <=> 7,8-Dihydroneopterin + 3 Orthophosphate (R04620, EC 3.1.3.1). Catalysed by alkaline phosphatase: J172_02932; alkaline phosphatase D: J172_04334, J172_04336.
7) 7,8-Dihydroneopterin <=> 6-(Hydroxymethyl)-7,8-dihydropterin. 7,8-Dihydroneopterin <=> Glycolaldehyde + 6-(Hydroxymethyl)-7,8-dihydropterin (R03504, EC 4.1.2.25). Catalysed by 7,8-dihydroneopterin aldolase/epimerase/oxygenase: J172_04039.
8) 6-(Hydroxymethyl)-7,8-dihydropterin <=> 6-Hydroxymethyl-7,8-dihydropterin diphosphate. ATP + 6-(Hydroxymethyl)-7,8-dihydropterin <=> AMP + 6-Hydroxymethyl-7,8-dihydropterin diphosphate (R03503, EC 2.7.6.3). Catalysed by 2-amino-4-hydroxy-6-hydroxymethyldihydropteridine diphosphokinase: J172_00798, J172_01932.
9) From the product of step 7: 6-(Hydroxymethyl)-7,8-dihydropterin <=> Dihydropteroate. 6-(Hydroxymethyl)-7,8-dihydropterin + 4-Aminobenzoate <=> Dihydropteroate + H2O (R03066, EC 2.5.1.15). Catalysed by dihydropteroate synthase: J172_01879.
10) From the product of step 8: 6-Hydroxymethyl-7,8-dihydropterin diphosphate <=> Dihydropteroate. 6-Hydroxymethyl-7,8-dihydropterin diphosphate + 4-Aminobenzoate <=> Diphosphate + Dihydropteroate (R03067, EC 2.5.1.15). Catalysed by dihydropteroate synthase: J172_01879.
11) Dihydropteroate <=> Dihydrofolate. ATP + Dihydropteroate + L-Glutamate <=> ADP + Orthophosphate + Dihydrofolate (R02237, EC 6.3.2.12, 6.3.2.17). Catalysed by dihydrofolate synthase / folylpolyglutamate synthase: J172_01145.
12) Dihydrofolate <=> Tetrahydrofolate. Tetrahydrofolate + NAD+ <=> Dihydrofolate + NADH + H+ (R00936, EC 1.5.1.3). Catalysed by dihydrofolate reductase: J172_00962. Alternatively: Tetrahydrofolate + NADP+ <=> Dihydrofolate + NADPH + H+ (R00939, EC 1.5.1.3). Catalysed by dihydrofolate reductase: J172_00962.

[Reaction sequence 5]
1) 5-Phospho-alpha-D-ribose 1-diphosphate + L-Glutamine <=> 5-Phosphoribosylamine. 5-Phosphoribosylamine + Diphosphate + L-Glutamate <=> L-Glutamine + 5-Phospho-alpha-D-ribose 1-diphosphate + H2O (R01072, EC 2.4.2.14). Catalysed by amidophosphoribosyltransferase: J172_01148.
2) 5-Phosphoribosylamine <=> 5'-Phosphoribosylglycinamide. ATP + 5-Phosphoribosylamine + Glycine <=> ADP + Orthophosphate + 5'-Phosphoribosylglycinamide (R04144, EC 6.3.4.13). Catalysed by phosphoribosylamine---glycine ligase: J172_00623.
3) 5'-Phosphoribosylglycinamide <=> 5'-Phosphoribosyl-N-formylglycinamide. 10-Formyltetrahydrofolate + 5'-Phosphoribosylglycinamide <=> Tetrahydrofolate + 5'-Phosphoribosyl-N-formylglycinamide (R04325, EC 2.1.2.2). Catalysed by phosphoribosylglycinamide formyltransferase 1: J172_03137. Alternatively: Formate + ATP + 5'-Phosphoribosylglycinamide <=> ADP + Orthophosphate + 5'-Phosphoribosyl-N-formylglycinamide (R06974, EC 6.3.1.21). Catalysed by phosphoribosylglycinamide formyltransferase 2: J172_01369.
4) 5'-Phosphoribosyl-N-formylglycinamide <=> 2-(Formamido)-N1-(5'-phosphoribosyl)acetamidine. ATP + 5'-Phosphoribosyl-N-formylglycinamide + L-Glutamine + H2O <=> ADP + Orthophosphate + 2-(Formamido)-N1-(5'-phosphoribosyl)acetamidine + L-Glutamate (R04463, EC 6.3.5.3). Catalysed by phosphoribosylformylglycinamidine synthase: J172_03724.
5) 2-(Formamido)-N1-(5'-phosphoribosyl)acetamidine <=> Aminoimidazole ribotide. ATP + 2-(Formamido)-N1-(5'-phosphoribosyl)acetamidine <=> ADP + Orthophosphate + Aminoimidazole ribotide (R04208, EC 6.3.3.1). Catalysed by phosphoribosylformylglycinamidine cyclo-ligase: J172_03135.
6) Aminoimidazole ribotide <=> 5-Carboxyamino-1-(5-phospho-D-ribosyl)imidazole. ATP + Aminoimidazole ribotide + HCO3- <=> ADP + Orthophosphate + 5-Carboxyamino-1-(5-phospho-D-ribosyl)imidazole (R07404, EC 6.3.4.18). Catalysed by 5-(carboxyamino)imidazole ribonucleotide synthase: J172_02849.
7) 5-Carboxyamino-1-(5-phospho-D-ribosyl)imidazole <=> 1-(5-Phospho-D-ribosyl)-5-amino-4-imidazolecarboxylate (R07405, EC 5.4.99.18). Catalysed by 5-(carboxyamino)imidazole ribonucleotide mutase: J172_02850.
8) 1-(5-Phospho-D-ribosyl)-5-amino-4-imidazolecarboxylate <=> 1-(5'-Phosphoribosyl)-5-amino-4-(N-succinocarboxamide)-imidazole. ATP + 1-(5-Phospho-D-ribosyl)-5-amino-4-imidazolecarboxylate + L-Aspartate <=> ADP + Orthophosphate + 1-(5'-Phosphoribosyl)-5-amino-4-(N-succinocarboxamide)-imidazole (R04591, EC 6.3.2.6). Catalysed by phosphoribosylaminoimidazole-succinocarboxamide synthase: J172_00584.
9) 1-(5'-Phosphoribosyl)-5-amino-4-(N-succinocarboxamide)-imidazole <=> 1-(5'-Phosphoribosyl)-5-amino-4-imidazolecarboxamide. 1-(5'-Phosphoribosyl)-5-amino-4-(N-succinocarboxamide)-imidazole <=> Fumarate + 1-(5'-Phosphoribosyl)-5-amino-4-imidazolecarboxamide (R04559, EC 4.3.2.2). Catalysed by adenylosuccinate lyase: J172_01682.
10) 1-(5'-Phosphoribosyl)-5-amino-4-imidazolecarboxamide <=> 1-(5'-Phosphoribosyl)-5-formamido-4-imidazolecarboxamide. 10-Formyltetrahydrofolate + 1-(5'-Phosphoribosyl)-5-amino-4-imidazolecarboxamide <=> Tetrahydrofolate + 1-(5'-Phosphoribosyl)-5-formamido-4-imidazolecarboxamide (R04560, EC 2.1.2.3). Catalysed by phosphoribosylaminoimidazolecarboxamide formyltransferase / IMP cyclohydrolase: J172_00625.
11) 1-(5'-Phosphoribosyl)-5-formamido-4-imidazolecarboxamide <=> IMP. IMP + H2O <=> 1-(5'-Phosphoribosyl)-5-formamido-4-imidazolecarboxamide (R01127, EC 3.5.4.10). Catalysed by phosphoribosylaminoimidazolecarboxamide formyltransferase / IMP cyclohydrolase: J172_00625.

[Reaction sequence 6]
1) beta-D-Glucose 6-phosphate <=> D-Glucono-1,5-lactone 6-phosphate. beta-D-Glucose 6-phosphate + NADP+ <=> D-Glucono-1,5-lactone 6-phosphate + NADPH + H+ (R02736, EC 1.1.1.363, 1.1.1.49). Catalysed by glucose-6-phosphate 1-dehydrogenase: J172_02221, J172_04249. Alternatively: beta-D-Glucose 6-phosphate + NAD+ <=> D-Glucono-1,5-lactone 6-phosphate + NADH + H+ (R10907, EC 1.1.1.363). Catalysed by glucose-6-phosphate 1-dehydrogenase: J172_02221, J172_04249.
2) D-Glucono-1,5-lactone 6-phosphate <=> 6-Phospho-D-gluconate. D-Glucono-1,5-lactone 6-phosphate + H2O <=> 6-Phospho-D-gluconate (R02035, EC 3.1.1.31). Catalysed by 6-phosphogluconolactonase: J172_02219.
3) 6-Phospho-D-gluconate <=> D-Ribulose 5-phosphate. 6-Phospho-D-gluconate + NADP+ <=> D-Ribulose 5-phosphate + CO2 + NADPH + H+ (R01528, EC 1.1.1.44). Catalysed by 6-phosphogluconate dehydrogenase: J172_00792. Alternatively: 6-Phospho-D-gluconate + NAD+ <=> D-Ribulose 5-phosphate + CO2 + NADH + H+ (R10221, EC 1.1.1.343). Catalysed by 6-phosphogluconate dehydrogenase: J172_00792.
4) D-Ribulose 5-phosphate <=> D-Xylulose 5-phosphate (R01529, EC 5.1.3.1). Catalysed by ribulose-phosphate 3-epimerase: J172_00587.
5) From the product of step 3: D-Ribulose 5-phosphate <=> D-Ribose 5-phosphate. D-Ribose 5-phosphate <=> D-Ribulose 5-phosphate (R01056, EC 5.3.1.6). Catalysed by ribose 5-phosphate isomerase A: J172_03588; ribose 5-phosphate isomerase B: J172_00277.
6) D-Ribose 5-phosphate + D-Xylulose 5-phosphate <=> Sedoheptulose 7-phosphate + D-Glyceraldehyde 3-phosphate. Sedoheptulose 7-phosphate + D-Glyceraldehyde 3-phosphate <=> D-Ribose 5-phosphate + D-Xylulose 5-phosphate (R01641, EC 2.2.1.1). Catalysed by transketolase: J172_03546.
7) Sedoheptulose 7-phosphate + D-Glyceraldehyde 3-phosphate <=> D-Erythrose 4-phosphate + D-Fructose 6-phosphate (R08575, EC 2.2.1.2). Catalysed by transaldolase: J172_01020.
8) D-Erythrose 4-phosphate + D-Xylulose 5-phosphate <=> D-Fructose 6-phosphate + D-Glyceraldehyde 3-phosphate. D-Fructose 6-phosphate + D-Glyceraldehyde 3-phosphate <=> D-Erythrose 4-phosphate + D-Xylulose 5-phosphate (R01067, EC 2.2.1.1). Catalysed by transketolase: J172_03546.
9) D-Fructose 6-phosphate <=> alpha-D-Glucose 6-phosphate. alpha-D-Glucose 6-phosphate <=> D-Fructose 6-phosphate (R13199, EC 5.3.1.9). Catalysed by glucose-6-phosphate isomerase: J172_01936.
10) alpha-D-Glucose 6-phosphate <=> beta-D-Glucose 6-phosphate (R02739, EC 5.1.3.15, 5.3.1.9). Catalysed by glucose-6-phosphate 1-epimerase: J172_04468; glucose-6-phosphate isomerase: J172_01936.

[Reaction sequence 7]
1) Pyruvate <=> (S)-2-Acetolactate. (S)-2-Acetolactate + CO2 <=> 2 Pyruvate (R00226, EC 2.2.1.6). Catalysed by acetolactate synthase I/II/III large subunit: J172_03628; acetolactate synthase II small subunit: J172_03629.
2) (S)-2-Acetolactate <=> 3-Hydroxy-3-methyl-2-oxobutanoic acid (R05071, EC 1.1.1.86). Catalysed by ketol-acid reductoisomerase: J172_03627.
3) 3-Hydroxy-3-methyl-2-oxobutanoic acid => (R)-2,3-Dihydroxy-3-methylbutanoate. (R)-2,3-Dihydroxy-3-methylbutanoate + NADP+ <=> 3-Hydroxy-3-methyl-2-oxobutanoic acid + NADPH + H+ (R04440, EC 1.1.1.86). Catalysed by ketol-acid reductoisomerase: J172_03627.

Name of this pathway: Metabolic pathways - Xanthomonas citri pv. citri mf20
KEGG pathway xcf01100
Class: Pathway map
